Nucleotide interconversion in Streptococcus mutans DSM 20523
Subsystem of AGORA2 Streptococcus mutans DSM 20523, a genome-scale metabolic model of Streptococcus mutans DSM 20523, version 2.01. It holds 55 reactions and 45 genes.

reaction | equation | compartment | EC | gene rule | PMID
ADK1: Adenylate Kinase | AMP + ATP <=> 2 ADP | cytosol | 2.7.4.3 | 1123310.3.1773_17.peg | -
ADK10: adenylate kinase (dTTP) | AMP + dTTP <=> ADP + dTDP | cytosol | - | 1123310.3.1773_17.peg | -
ADK3: Adentylate Kinase (GTP) | AMP + GTP <=> ADP + GDP | cytosol | 2.7.4.10, 2.7.4.4 | 1123310.3.1773_17.peg | -
ADNCYC: Adenylate Cyclase | ATP => 3,5-cyclic AMP(1-) + Diphosphate | cytosol | 4.6.1.1 | (I6L88_RS04170 [WP_002265026.1] or B093_RS0104975) or (I6L88_RS04170 [WP_002265026.1] or B093_RS0104975) | -
ADPRDP: ADPribose Diphosphatase | ADPribose + H2O => AMP + 2 H+ + alpha-D-Ribose 5-phosphate | cytosol | 3.6.1.13 | I6L88_RS01585 [WP_002263613.1] or B093_RS0103215 or B093_RS0104235 | -
ADSS: Adenylosuccinate Synthase | L-aspartate + GTP + IMP => N6-(1,2-Dicarboxyethyl)-AMP + GDP + 2 H+ + phosphate | cytosol | 6.3.4.4 | 1123310.3.557.peg | -
BPNT: 3, 5-Bisphosphate Nucleotidase | H2O + adenosine 3,5-bismonophosphate(4-) => AMP + phosphate | cytosol | 3.1.3.7, 3.1.3.97 | - | -
CTPS1: CTP Synthase (NH3) | ATP + Ammonium + UTP => ADP + CTP + 2 H+ + phosphate | cytosol | 6.3.4.2 | B093_RS0109045 or (B093_RS0102510 or I6L88_RS07365 [WP_002280287.1]) | -
ADK5: adenylate kinase (CTP) | AMP + CTP <=> ADP + CDP | cytosol | - | 1123310.3.1773_17.peg | -
CYTK1: Cytidylate Kinase (CMP) | ATP + CMP <=> ADP + CDP | cytosol | 2.7.4.14, 2.7.4.25 | B093_RS0100810 or cmk [WP_011074539.1] | -
RNDR3: Ribonucleoside-Diphosphate Reductase (CDP) | CDP + Reduced thioredoxin => dCDP + H2O + Oxidized thioredoxin | cytosol | 1.17.4.1 | B093_RS0109610 and B093_RS0100945 and B093_RS0100950 | -
ADK8: adenylate kinase (dCTP) | AMP + dCTP <=> ADP + dCDP | cytosol | - | 1123310.3.1773_17.peg | -
CYTK2: Cytidylate Kinase (dCMP) | ATP + dCMP <=> ADP + dCDP | cytosol | 2.7.4.13, 2.7.4.14, 2.7.4.25 | cmk [WP_011074539.1] or B093_RS0100810 | -
RNTR3: ribonucleoside-triphosphate reductase (CTP) | CTP + Reduced thioredoxin => dCTP + H2O + Oxidized thioredoxin | cytosol | 1.17.4.2 | B093_RS0108160 | -
CYTDK1: ATPcytidine 5-Phosphotransferase | ATP + Cytidine => ADP + CMP + H+ | cytosol | 2.7.1.213, 2.7.1.48 | B093_RS0103070 or udk [WP_002276314.1] | -
CYTDK2: cytidine kinase (GTP) | Cytidine + GTP => CMP + GDP + H+ | cytosol | 2.7.1.213, 2.7.1.48 | B093_RS0103070 or udk [WP_002276314.1] | -
CYTDK3: ITPcytidine 5-phosphotransferase | Cytidine + ITP(3-) => CMP + H+ + IDP(3-) | cytosol | 2.7.4.14 | cmk [WP_011074539.1] or B093_RS0100810 | -
CYTDK4: UTPcytidine 5-phosphotransferase | Cytidine + UTP => CMP + H+ + UDP | cytosol | 2.7.1.48 | B093_RS0103070 or udk [WP_002276314.1] | -
DGK1: Deoxyguanylate Kinase (dGMP:ATP) | ATP + dGMP <=> ADP + dGDP | cytosol | 2.7.4.12, 2.7.4.13, 2.7.4.8 | (B093_RS0101840 or gmk [WP_002263045.1]) or (B093_RS0101840 or gmk [WP_002263045.1]) | -
ADK9: adenylate kinase (dGTP) | AMP + dGTP <=> ADP + dGDP | cytosol | - | 1123310.3.1773_17.peg | -
DURIK1: Deoxyuridine Kinase (ATP:Deoxyuridine) | ATP + Deoxyuridine => ADP + dUMP + H+ | cytosol | 2.7.1.145, 2.7.1.21 | B093_RS0105150 or I6L88_RS03990 [WP_002264272.1] | -
TMDS: Thymidylate Synthase | dUMP + 5,10-Methylenetetrahydrofolate => 7,8-Dihydrofolate + dTMP | cytosol | 2.1.1.45 | 1123310.3.1420_20.peg | -
DTMPK: DTMP Kinase | ATP + dTMP => ADP + dTDP | cytosol | 2.7.4.12, 2.7.4.13, 2.7.4.9 | B093_RS0104380 or tmk [WP_002264028.1] | -
URIDK3: ATP:dUMP Phosphotransferase | ATP + dUMP <=> ADP + dUDP | cytosol | 3.2.1.18 | (gmk [WP_002263045.1] or B093_RS0101840) or tmk [WP_002264028.1] | -
ADK11: adenylate kinase (dUTP) | AMP + dUTP <=> ADP + dUDP | cytosol | - | 1123310.3.1773_17.peg | -
DURIPP: Deoxyuridine Phosphorylase | Deoxyuridine + phosphate <=> 2-Deoxy-D-ribose 1-phosphate + uracil | cytosol | 2.4.2.1, 2.4.2.2, 2.4.2.3, 2.4.2.4 | (B093_RS0105780 or B093_RS0105790) or (I6L88_RS03825 [WP_002280154.1] or B093_RS0105325) or (I6L88_RS03360 [WP_002264100.1] or I6L88_RS08640 [WP_002279886.1] or deoD [WP_002263215.1]) | -
IMPD: IMP Dehydrogenase | H2O + IMP + NAD+ => H+ + NADH + Xanthosine 5-phosphate | cytosol | 1.1.1.205 | 1123310.3.990_19.peg | -
GMPS2: GMP Synthase | ATP + L-glutamine + H2O + Xanthosine 5-phosphate => AMP + L-glutamate + GMP + 2 H+ + Diphosphate | cytosol | 6.3.5.2 | 1123310.3.1664_17.peg | -
GK1: Guanylate Kinase (GMP:ATP) | ATP + GMP <=> ADP + GDP | cytosol | 2.7.4.8 | (gmk [WP_002263045.1] or B093_RS0101840) or (gmk [WP_002263045.1] or B093_RS0101840) | -
GK2: guanylate kinase (GMPdATP) | dATP + GMP <=> dADP + GDP | cytosol | 2.7.4.8 | B093_RS0101840 or gmk [WP_002263045.1] | -
ADK7: adenylate kinase (dATP) | AMP + dATP <=> ADP + dADP | cytosol | - | 1123310.3.1773_17.peg | -
r0345: ATP:AMP Phosphotransferase Ec:2.7.4.11 | ATP + dAMP(2-) <=> ADP + dADP | cytosol | 2.7.4.11 | B093_RS0109135 or I6L88_RS07980 [WP_002262319.1] | -
NTD9: 5-Nucleotidase (GMP) | GMP + H2O => Guanosine + phosphate | cytosol | 3.1.3.5 | B093_RS0105710 | -
r1384: Guanosine Aminohydrolase | Guanosine + H2O + H+ <=> Ammonium + xanthosine | cytosol | 3.5.4.15 | hisI [WP_002267427.1] or B093_RS0105950 | -
PUNP7: Purine-Nucleoside Phosphorylase (Xanthosine) | phosphate + xanthosine <=> alpha-D-Ribose 1-phosphate + Xanthine | cytosol | 2.4.2.-, 2.4.2.1 | (B093_RS0105780 or B093_RS0105790) or (I6L88_RS03360 [WP_002264100.1] or I6L88_RS08640 [WP_002279886.1] or deoD [WP_002263215.1]) | -
PUNP1: Purine-Nucleoside Phosphorylase (Adenosine) | Adenosine + phosphate <=> Adenine + alpha-D-Ribose 1-phosphate | cytosol | 2.4.2.1 | (B093_RS0105790 or B093_RS0105780) or (I6L88_RS08640 [WP_002279886.1] or I6L88_RS03360 [WP_002264100.1] or deoD [WP_002263215.1]) | -
NTD10: 5-Nucleotidase (XMP) | H2O + Xanthosine 5-phosphate => phosphate + xanthosine | cytosol | 3.1.3.5 | B093_RS0105710 | -
INSH: Inosine hydrolase | H2O + Inosine => Hypoxanthine + D-ribose | cytosol | 3.2.2.8 | mutM [WP_002275513.1] | -
NPPH: ATP:nucleoside-phosphate phosphotransferase | ATP + Nucleoside phosphate <=> ADP + Nucleoside diphosphate | cytosol | - | B093_RS0101840 or gmk [WP_002263045.1] | -
NTD6: 5-Nucleotidase (dAMP) | dAMP(2-) + H2O => 2-deoxyadenosine + phosphate | cytosol | 3.1.3.5, 3.1.3.89 | B093_RS0105710 | -
DADA: Deoxyadenosine Deaminase | 2-deoxyadenosine + H2O + H+ => Deoxyinosine + Ammonium | cytosol | 3.5.4.4 | WP_002267283.1 or B093_RS0106100 | -
NTD7: 5-Nucleotidase (AMP) | AMP + H2O => Adenosine + phosphate | cytosol | 3.1.3.5 | B093_RS0105710 | -
ADNK1: Adenosine Kinase | Adenosine + ATP => ADP + AMP + H+ | cytosol | 2.7.1.20, 2.7.1.74 | coaE [WP_002312006.1] or B093_RS0104135 | -
NTD8: 5-Nucleotidase (dGMP) | dGMP + H2O => Deoxyguanosine + phosphate | cytosol | 3.1.3.5, 3.1.3.89 | B093_RS0105710 | -
RNDR1: Ribonucleoside-Diphosphate Reductase (ADP) | ADP + Reduced thioredoxin => dADP + H2O + Oxidized thioredoxin | cytosol | 1.17.4.1 | B093_RS0100950 and B093_RS0109610 and B093_RS0100945 | -
RNDR2: Ribonucleoside-Diphosphate Reductase (GDP) | GDP + Reduced thioredoxin => dGDP + H2O + Oxidized thioredoxin | cytosol | 1.17.4.1 | B093_RS0109610 and B093_RS0100945 and B093_RS0100950 | -
RNDR4: Ribonucleoside-Diphosphate Reductase (UDP) | Reduced thioredoxin + UDP => dUDP + H2O + Oxidized thioredoxin | cytosol | 1.17.4.1 | B093_RS0100945 and B093_RS0109610 and B093_RS0100950 | -
RNTR1: ribonucleoside-triphosphate reductase (ATP) | ATP + Reduced thioredoxin => dATP + H2O + Oxidized thioredoxin | cytosol | 1.17.4.2 | B093_RS0108160 | -
RNTR2: ribonucleoside-triphosphate reductase (GTP) | GTP + Reduced thioredoxin => dGTP + H2O + Oxidized thioredoxin | cytosol | 1.17.4.2 | B093_RS0108160 | -
NTPTP1: Nucleoside triphosphate tripolyhydrolase | dGTP + H2O => Deoxyguanosine + triphosphate(5-) | cytosol | 3.1.5.1 | B093_RS0100710 | -
ADK2: adenylate kinase (Inorganic triphosphate) | AMP + triphosphate(5-) <=> ADP + Diphosphate | cytosol | 2.7.4.3 | I6L88_RS07980 [WP_002262319.1] or B093_RS0109135 | -
RNTR4: ribonucleoside-triphosphate reductase (UTP) | Reduced thioredoxin + UTP => dUTP + H2O + Oxidized thioredoxin | cytosol | 1.17.4.2 | B093_RS0108160 | -
TMDK1: Thymidine Kinase (ATP:Thymidine) | ATP + Thymidine => ADP + dTMP + H+ | cytosol | 2.7.1.145, 2.7.1.21 | B093_RS0105150 or I6L88_RS03990 [WP_002264272.1] | -
UMPK: UMP Kinase | ATP + UMP <=> ADP + UDP | cytosol | 2.7.4.14, 2.7.4.22, 2.7.4.4 | (I6L88_RS07980 [WP_002262319.1] or B093_RS0109135) or (gmk [WP_002263045.1] or B093_RS0101840) | -
UTPATPT: Uridine triphosphate:AMP phosphotransferase | AMP + UTP <=> ADP + UDP | cytosol | 2.7.4.10 | 1123310.3.1773_17.peg | -